Novobiocin biosynthesis - Pseudomonas putida W619
KEGG pathway ppw00401
Organism: Pseudomonas putida W619 (Prokaryotes > Bacteria > other Gammaproteobacteria > Pseudomonas)
Derived from the reference map by orthology, which does not show that the pathway is active here.
Class: Metabolism > Biosynthesis of other secondary metabolites

Reactions:
* L-Tyrosine <=> 3-(4-Hydroxyphenyl)pyruvate. L-Tyrosine + 2-Oxoglutarate <=> 3-(4-Hydroxyphenyl)pyruvate + L-Glutamate (R00734, EC 2.6.1.57, 2.6.1.9). Catalysed by histidinol-phosphate aminotransferase: PputW619_4248; aromatic-amino-acid transaminase: PputW619_1538, PputW619_2805.
* Prephenate => 3-(4-Hydroxyphenyl)pyruvate. Prephenate + NAD+ <=> 3-(4-Hydroxyphenyl)pyruvate + CO2 + NADH + H+ (R01728, EC 1.3.1.12). Catalysed by cyclohexadieny/prephenate dehydrogenase / 3-phosphoshikimate 1-carboxyvinyltransferase: PputW619_1377.
